Pathway: Metabolic pathways - Shewanella sp. Pdp11 (part 1 of 2)
KEGG pathway shep01100
Organism: Shewanella sp. Pdp11 (Prokaryotes > Bacteria > other Gammaproteobacteria > Shewanella)
Derived from the reference map by orthology, which does not show that the pathway is active here.
Only part of this genome's gene assignments is listed here.
Class: Pathway map

[Lysine biosynthesis, succinyl-DAP pathway, aspartate => lysine (module M00016, complete in this genome)]
1) L-Aspartate <=> 4-Phospho-L-aspartate. ATP + L-Aspartate <=> ADP + 4-Phospho-L-aspartate (R00480, EC 2.7.2.4). Catalysed by bifunctional aspartokinase / homoserine dehydrogenase 1: thrA (AYJ58_17925).
2) 4-Phospho-L-aspartate <=> L-Aspartate 4-semialdehyde. Reaction R02291.
3) L-Aspartate 4-semialdehyde <=> (2S,4S)-4-Hydroxy-2,3,4,5-tetrahydrodipicolinate. Reaction R10147.
4) (2S,4S)-4-Hydroxy-2,3,4,5-tetrahydrodipicolinate <=> 2,3,4,5-Tetrahydrodipicolinate. 2,3,4,5-Tetrahydrodipicolinate + NAD+ + H2O <=> (2S,4S)-4-Hydroxy-2,3,4,5-tetrahydrodipicolinate + NADH + H+ (R04198, EC 1.17.1.8). Catalysed by 4-hydroxy-tetrahydrodipicolinate reductase: AYJ58_19420. Alternatively: 2,3,4,5-Tetrahydrodipicolinate + NADP+ + H2O <=> (2S,4S)-4-Hydroxy-2,3,4,5-tetrahydrodipicolinate + NADPH + H+ (R04199, EC 1.17.1.8). Catalysed by 4-hydroxy-tetrahydrodipicolinate reductase: AYJ58_19420.
5) 2,3,4,5-Tetrahydrodipicolinate <=> N-Succinyl-2-L-amino-6-oxoheptanedioate. Succinyl-CoA + 2,3,4,5-Tetrahydrodipicolinate + H2O <=> CoA + N-Succinyl-2-L-amino-6-oxoheptanedioate (R04365, EC 2.3.1.117). Catalysed by 2,3,4,5-tetrahydropyridine-2,6-dicarboxylate N-succinyltransferase: dapD (AYJ58_09990).
6) N-Succinyl-2-L-amino-6-oxoheptanedioate <=> N-Succinyl-LL-2,6-diaminoheptanedioate. Reaction R04475.
7) N-Succinyl-LL-2,6-diaminoheptanedioate <=> LL-2,6-Diaminoheptanedioate. Reaction R02734.
8) LL-2,6-Diaminoheptanedioate <=> meso-2,6-Diaminoheptanedioate (R02735, EC 5.1.1.7). Catalysed by diaminopimelate epimerase: dapF (AYJ58_04660).
9) meso-2,6-Diaminoheptanedioate <=> L-Lysine. Reaction R00451.

[Citrate cycle, first carbon oxidation, oxaloacetate => 2-oxoglutarate (module M00010, complete in this genome)]
1) Oxaloacetate + Acetyl-CoA <=> Citrate. Citrate + CoA <=> Acetyl-CoA + H2O + Oxaloacetate (R00351, EC 2.3.3.1). Catalysed by citrate synthase: gltA (AYJ58_14845).
2) Citrate <=> Isocitrate. Reaction R01325 then R01900 or R01324.
3) Isocitrate <=> 2-Oxoglutarate. Isocitrate + NADP+ <=> Oxalosuccinate + NADPH + H+ (R01899, EC 1.1.1.42). Catalysed by isocitrate dehydrogenase: AYJ58_14625. Then: Oxalosuccinate <=> 2-Oxoglutarate + CO2 (R00268, EC 1.1.1.42). Catalysed by isocitrate dehydrogenase: AYJ58_14625. Alternatively: Isocitrate + NADP+ <=> 2-Oxoglutarate + CO2 + NADPH + H+ (R00267, EC 1.1.1.42). Catalysed by isocitrate dehydrogenase: AYJ58_14625.

[Leucine biosynthesis, 2-oxoisovalerate => 2-oxoisocaproate (module M00432, complete in this genome)]
1) 3-Methyl-2-oxobutanoic acid + Acetyl-CoA <=> alpha-Isopropylmalate. Reaction R01213.
2) alpha-Isopropylmalate => (2R,3S)-3-Isopropylmalate. alpha-Isopropylmalate <=> 2-Isopropylmaleate + H2O (R03968, EC 4.2.1.33). Catalysed by 3-isopropylmalate/(R)-2-methylmalate dehydratase small subunit: leuD (AYJ58_00740). Then: (2R,3S)-3-Isopropylmalate <=> 2-Isopropylmaleate + H2O (R04001, EC 4.2.1.33). Catalysed by 3-isopropylmalate/(R)-2-methylmalate dehydratase small subunit: leuD.
3) (2R,3S)-3-Isopropylmalate <=> 4-Methyl-2-oxopentanoate. Reaction R04426 then R01652.

[Lipoic acid biosynthesis, plants and bacteria, octanoyl-ACP => dihydrolipoyl-E2/H (module M00881, complete in this genome)]
1) Octanoyl-[acp] <=> [Lipoyl-carrier protein E2]-N6-octanoyl-L-lysine. Reaction R12427.
2) [Lipoyl-carrier protein E2]-N6-octanoyl-L-lysine <=> Enzyme N6-(dihydrolipoyl)lysine. [Lipoyl-carrier protein E2]-N6-octanoyl-L-lysine + [Fe-S] cluster scaffold protein carrying a [4Fe-4S]2+ cluster + 2 S-Adenosyl-L-methionine + 2 Reduced [2Fe-2S] ferredoxin + 8 H+ <=> Enzyme N6-(dihydrolipoyl)lysine + [Fe-S] cluster scaffold protein + 2 Hydrogen sulfide + 4 Fe2+ + 2 L-Methionine + 2 5'-Deoxyadenosine + 2 Oxidized [2Fe-2S] ferredoxin (R12423, EC 2.8.1.8). Catalysed by lipoyl synthase: AYJ58_19260.
3) From the substrate of step 1: Octanoyl-[acp] <=> [Glycine cleavage system H]-N6-octanoyl-L-lysine. Reaction R12428.
4) [Glycine cleavage system H]-N6-octanoyl-L-lysine <=> Dihydrolipoylprotein. [Glycine cleavage system H]-N6-octanoyl-L-lysine + [Fe-S] cluster scaffold protein carrying a [4Fe-4S]2+ cluster + 2 S-Adenosyl-L-methionine + 2 Reduced [2Fe-2S] ferredoxin + 8 H+ <=> Dihydrolipoylprotein + [Fe-S] cluster scaffold protein + 2 Hydrogen sulfide + 4 Fe2+ + 2 L-Methionine + 2 5'-Deoxyadenosine + 2 Oxidized [2Fe-2S] ferredoxin (R12424, EC 2.8.1.8). Catalysed by lipoyl synthase: AYJ58_19260.

[UDP-GlcNAc biosynthesis, prokaryotes, Fru-6P => UDP-GlcNAc (module M00909, complete in this genome)]
1) D-Fructose 6-phosphate <=> D-Glucosamine 6-phosphate. Reaction R00768.
2) D-Glucosamine 6-phosphate <=> alpha-D-Glucosamine 1-phosphate. Reaction R02060.
3) alpha-D-Glucosamine 1-phosphate <=> N-Acetyl-alpha-D-glucosamine 1-phosphate. Acetyl-CoA + alpha-D-Glucosamine 1-phosphate <=> CoA + N-Acetyl-alpha-D-glucosamine 1-phosphate (R05332, EC 2.3.1.157). Catalysed by bifunctional UDP-N-acetylglucosamine pyrophosphorylase / glucosamine-1-phosphate N-acetyltransferase: glmU (AYJ58_02870).
4) N-Acetyl-alpha-D-glucosamine 1-phosphate <=> UDP-N-acetyl-alpha-D-glucosamine. UTP + N-Acetyl-alpha-D-glucosamine 1-phosphate <=> Diphosphate + UDP-N-acetyl-alpha-D-glucosamine (R00416, EC 2.7.7.23). Catalysed by bifunctional UDP-N-acetylglucosamine pyrophosphorylase / glucosamine-1-phosphate N-acetyltransferase: glmU.

[Serine biosynthesis, glycerate-3P => serine (module M00020, partly present)]
1) 3-Phospho-D-glycerate <=> 3-Phosphonooxypyruvate. Reaction R01513.
2) 3-Phosphonooxypyruvate <=> O-Phospho-L-serine. O-Phospho-L-serine + 2-Oxoglutarate <=> 3-Phosphonooxypyruvate + L-Glutamate (R04173, EC 2.6.1.52). Catalysed by phosphoserine aminotransferase: AYJ58_13710.
3) O-Phospho-L-serine <=> L-Serine. O-Phospho-L-serine + H2O <=> L-Serine + Orthophosphate (R00582, EC 3.1.3.3). Catalysed by phosphoserine phosphatase: AYJ58_18505.

[Tyrosine biosynthesis, chorismate => HPP => tyrosine (module M00025, partly present)]
1) Chorismate <=> Prephenate (R01715, EC 5.4.99.5). Catalysed by chorismate mutase / prephenate dehydrogenase: tyrA (AYJ58_09035).
2) Prephenate <=> 3-(4-Hydroxyphenyl)pyruvate. Prephenate + NAD+ <=> 3-(4-Hydroxyphenyl)pyruvate + CO2 + NADH + H+ (R01728, EC 1.3.1.12). Catalysed by chorismate mutase / prephenate dehydrogenase: tyrA.
3) 3-(4-Hydroxyphenyl)pyruvate <=> L-Tyrosine. Reaction R00734.

[C4-dicarboxylic acid cycle, phosphoenolpyruvate carboxykinase type (module M00170, partly present)]
1) Phosphoenolpyruvate <=> Oxaloacetate. Orthophosphate + Oxaloacetate <=> H2O + Phosphoenolpyruvate + CO2 (R00345, EC 4.1.1.31). Catalysed by phosphoenolpyruvate carboxylase: AYJ58_04025.
2) Oxaloacetate <=> L-Aspartate. Reaction R00355.
3) L-Aspartate <=> Oxaloacetate. Reaction R00355.
4) Oxaloacetate <=> Phosphoenolpyruvate. ATP + Oxaloacetate <=> ADP + Phosphoenolpyruvate + CO2 (R00341, EC 4.1.1.49). Catalysed by phosphoenolpyruvate carboxykinase (ATP): AYJ58_02020.

[Guanine ribonucleotide degradation, GMP => Urate (module M00959, partly present)]
1) GMP <=> Guanosine. GMP + H2O <=> Guanosine + Orthophosphate (R01227, EC 3.1.3.5). Catalysed by 5'-nucleotidase / UDP-sugar diphosphatase: ushA (AYJ58_15310).
2) Guanosine <=> Guanine. Guanosine + Orthophosphate <=> Guanine + alpha-D-Ribose 1-phosphate (R02147, EC 2.4.2.1). Catalysed by purine-nucleoside phosphorylase: deoD (AYJ58_18515).
3) Guanine <=> Xanthine. Reaction R01676.
4) Xanthine <=> Urate. Reaction R02103 or R02107.

[Further reactions]
Acetyl-[acyl-carrier protein] + Malonyl-[acyl-carrier protein] <=> Acetoacetyl-[acp]. Acetyl-[acyl-carrier protein] + Malonyl-[acyl-carrier protein] <=> Acetoacetyl-[acp] + CO2 + Acyl-carrier protein (R04355, EC 2.3.1.179). Catalysed by 3-oxoacyl-[acyl-carrier-protein] synthase II: AYJ58_11240.
Butyryl-[acp] + Malonyl-[acyl-carrier protein] <=> 3-Oxohexanoyl-[acp]. Butyryl-[acp] + Malonyl-[acyl-carrier protein] <=> 3-Oxohexanoyl-[acp] + CO2 + Acyl-carrier protein (R04952, EC 2.3.1.179). Catalysed by 3-oxoacyl-[acyl-carrier-protein] synthase II: AYJ58_11240.
Hexanoyl-[acp] + Malonyl-[acyl-carrier protein] <=> 3-Oxooctanoyl-[acp]. Hexanoyl-[acp] + Malonyl-[acyl-carrier protein] <=> 3-Oxooctanoyl-[acp] + CO2 + Acyl-carrier protein (R04957, EC 2.3.1.179). Catalysed by 3-oxoacyl-[acyl-carrier-protein] synthase II: AYJ58_11240.
Octanoyl-[acp] + Malonyl-[acyl-carrier protein] <=> 3-Oxodecanoyl-[acp]. Octanoyl-[acp] + Malonyl-[acyl-carrier protein] <=> 3-Oxodecanoyl-[acp] + CO2 + Acyl-carrier protein (R04960, EC 2.3.1.179). Catalysed by 3-oxoacyl-[acyl-carrier-protein] synthase II: AYJ58_11240.
Decanoyl-[acp] + Malonyl-[acyl-carrier protein] <=> 3-Oxododecanoyl-[acp]. Decanoyl-[acp] + Malonyl-[acyl-carrier protein] <=> 3-Oxododecanoyl-[acp] + CO2 + Acyl-carrier protein (R04963, EC 2.3.1.179). Catalysed by 3-oxoacyl-[acyl-carrier-protein] synthase II: AYJ58_11240.
Dodecanoyl-[acyl-carrier protein] + Malonyl-[acyl-carrier protein] <=> 3-Oxotetradecanoyl-[acp]. Dodecanoyl-[acyl-carrier protein] + Malonyl-[acyl-carrier protein] <=> 3-Oxotetradecanoyl-[acp] + CO2 + Acyl-carrier protein (R04726, EC 2.3.1.179). Catalysed by 3-oxoacyl-[acyl-carrier-protein] synthase II: AYJ58_11240.
Tetradecanoyl-[acp] + Malonyl-[acyl-carrier protein] <=> 3-Oxohexadecanoyl-[acp]. Tetradecanoyl-[acp] + Malonyl-[acyl-carrier protein] <=> 3-Oxohexadecanoyl-[acp] + CO2 + Acyl-carrier protein (R04968, EC 2.3.1.179). Catalysed by 3-oxoacyl-[acyl-carrier-protein] synthase II: AYJ58_11240.
trans-Hexadec-2-enoyl-CoA <=> (S)-3-Hydroxyhexadecanoyl-CoA. (S)-3-Hydroxyhexadecanoyl-CoA <=> trans-Hexadec-2-enoyl-CoA + H2O (R04738, EC 4.2.1.17). Catalysed by 3-hydroxyacyl-CoA dehydrogenase / enoyl-CoA hydratase / 3-hydroxybutyryl-CoA epimerase: fadJ (AYJ58_16085); 3-hydroxyacyl-CoA dehydrogenase / enoyl-CoA hydratase / 3-hydroxybutyryl-CoA epimerase / enoyl-CoA isomerase: fadB (AYJ58_02675).
(S)-3-Hydroxyhexadecanoyl-CoA <=> 3-Oxopalmitoyl-CoA. (S)-3-Hydroxyhexadecanoyl-CoA + NAD+ <=> 3-Oxopalmitoyl-CoA + NADH + H+ (R04737, EC 1.1.1.35). Catalysed by 3-hydroxyacyl-CoA dehydrogenase / enoyl-CoA hydratase / 3-hydroxybutyryl-CoA epimerase: fadJ; 3-hydroxyacyl-CoA dehydrogenase / enoyl-CoA hydratase / 3-hydroxybutyryl-CoA epimerase / enoyl-CoA isomerase: fadB.
trans-Tetradec-2-enoyl-CoA <=> (S)-3-Hydroxytetradecanoyl-CoA. (S)-3-Hydroxytetradecanoyl-CoA <=> trans-Tetradec-2-enoyl-CoA + H2O (R04740, EC 4.2.1.17). Catalysed by 3-hydroxyacyl-CoA dehydrogenase / enoyl-CoA hydratase / 3-hydroxybutyryl-CoA epimerase: fadJ; 3-hydroxyacyl-CoA dehydrogenase / enoyl-CoA hydratase / 3-hydroxybutyryl-CoA epimerase / enoyl-CoA isomerase: fadB.
(S)-3-Hydroxytetradecanoyl-CoA <=> 3-Oxotetradecanoyl-CoA. (S)-3-Hydroxytetradecanoyl-CoA + NAD+ <=> 3-Oxotetradecanoyl-CoA + NADH (R04739, EC 1.1.1.35). Catalysed by 3-hydroxyacyl-CoA dehydrogenase / enoyl-CoA hydratase / 3-hydroxybutyryl-CoA epimerase: fadJ; 3-hydroxyacyl-CoA dehydrogenase / enoyl-CoA hydratase / 3-hydroxybutyryl-CoA epimerase / enoyl-CoA isomerase: fadB.
2-trans-Dodecenoyl-CoA <=> (S)-3-Hydroxydodecanoyl-CoA. (S)-3-Hydroxydodecanoyl-CoA <=> 2-trans-Dodecenoyl-CoA + H2O (R04170, EC 4.2.1.17). Catalysed by 3-hydroxyacyl-CoA dehydrogenase / enoyl-CoA hydratase / 3-hydroxybutyryl-CoA epimerase: fadJ; 3-hydroxyacyl-CoA dehydrogenase / enoyl-CoA hydratase / 3-hydroxybutyryl-CoA epimerase / enoyl-CoA isomerase: fadB.
(S)-3-Hydroxydodecanoyl-CoA <=> 3-Oxododecanoyl-CoA. (S)-3-Hydroxydodecanoyl-CoA + NAD+ <=> 3-Oxododecanoyl-CoA + NADH + H+ (R04741, EC 1.1.1.35). Catalysed by 3-hydroxyacyl-CoA dehydrogenase / enoyl-CoA hydratase / 3-hydroxybutyryl-CoA epimerase: fadJ; 3-hydroxyacyl-CoA dehydrogenase / enoyl-CoA hydratase / 3-hydroxybutyryl-CoA epimerase / enoyl-CoA isomerase: fadB.
trans-Dec-2-enoyl-CoA <=> (S)-Hydroxydecanoyl-CoA. (S)-Hydroxydecanoyl-CoA <=> trans-Dec-2-enoyl-CoA + H2O (R04744, EC 4.2.1.17). Catalysed by 3-hydroxyacyl-CoA dehydrogenase / enoyl-CoA hydratase / 3-hydroxybutyryl-CoA epimerase: fadJ; 3-hydroxyacyl-CoA dehydrogenase / enoyl-CoA hydratase / 3-hydroxybutyryl-CoA epimerase / enoyl-CoA isomerase: fadB.
trans-Oct-2-enoyl-CoA <=> (S)-3-Hydroxyoctanoyl-CoA. (S)-3-Hydroxyoctanoyl-CoA <=> trans-Oct-2-enoyl-CoA + H2O (R04746, EC 4.2.1.17). Catalysed by 3-hydroxyacyl-CoA dehydrogenase / enoyl-CoA hydratase / 3-hydroxybutyryl-CoA epimerase: fadJ; 3-hydroxyacyl-CoA dehydrogenase / enoyl-CoA hydratase / 3-hydroxybutyryl-CoA epimerase / enoyl-CoA isomerase: fadB.
(S)-3-Hydroxyoctanoyl-CoA <=> 3-Oxooctanoyl-CoA. (S)-3-Hydroxyoctanoyl-CoA + NAD+ <=> 3-Oxooctanoyl-CoA + NADH + H+ (R04745, EC 1.1.1.35). Catalysed by 3-hydroxyacyl-CoA dehydrogenase / enoyl-CoA hydratase / 3-hydroxybutyryl-CoA epimerase: fadJ; 3-hydroxyacyl-CoA dehydrogenase / enoyl-CoA hydratase / 3-hydroxybutyryl-CoA epimerase / enoyl-CoA isomerase: fadB.
trans-Hex-2-enoyl-CoA <=> (S)-Hydroxyhexanoyl-CoA. (S)-Hydroxyhexanoyl-CoA <=> trans-Hex-2-enoyl-CoA + H2O (R04749, EC 4.2.1.17). Catalysed by 3-hydroxyacyl-CoA dehydrogenase / enoyl-CoA hydratase / 3-hydroxybutyryl-CoA epimerase: fadJ; 3-hydroxyacyl-CoA dehydrogenase / enoyl-CoA hydratase / 3-hydroxybutyryl-CoA epimerase / enoyl-CoA isomerase: fadB.
(S)-Hydroxyhexanoyl-CoA <=> 3-Oxohexanoyl-CoA. (S)-Hydroxyhexanoyl-CoA + NAD+ <=> 3-Oxohexanoyl-CoA + NADH + H+ (R04748, EC 1.1.1.35). Catalysed by 3-hydroxyacyl-CoA dehydrogenase / enoyl-CoA hydratase / 3-hydroxybutyryl-CoA epimerase: fadJ; 3-hydroxyacyl-CoA dehydrogenase / enoyl-CoA hydratase / 3-hydroxybutyryl-CoA epimerase / enoyl-CoA isomerase: fadB.
Crotonoyl-CoA <=> (S)-3-Hydroxybutanoyl-CoA. (S)-3-Hydroxybutanoyl-CoA <=> Crotonoyl-CoA + H2O (R03026, EC 4.2.1.17). Catalysed by 3-hydroxyacyl-CoA dehydrogenase / enoyl-CoA hydratase / 3-hydroxybutyryl-CoA epimerase: fadJ; 3-hydroxyacyl-CoA dehydrogenase / enoyl-CoA hydratase / 3-hydroxybutyryl-CoA epimerase / enoyl-CoA isomerase: fadB.
(S)-3-Hydroxybutanoyl-CoA <=> Acetoacetyl-CoA. (S)-3-Hydroxybutanoyl-CoA + NAD+ <=> Acetoacetyl-CoA + NADH + H+ (R01975, EC 1.1.1.35). Catalysed by 3-hydroxyacyl-CoA dehydrogenase / enoyl-CoA hydratase / 3-hydroxybutyryl-CoA epimerase: fadJ; 3-hydroxyacyl-CoA dehydrogenase / enoyl-CoA hydratase / 3-hydroxybutyryl-CoA epimerase / enoyl-CoA isomerase: fadB.
3-Hydroxypropionyl-CoA <=> Propenoyl-CoA. 3-Hydroxypropionyl-CoA <=> Propenoyl-CoA + H2O (R03045, EC 4.2.1.17). Catalysed by 3-hydroxyacyl-CoA dehydrogenase / enoyl-CoA hydratase / 3-hydroxybutyryl-CoA epimerase: fadJ; 3-hydroxyacyl-CoA dehydrogenase / enoyl-CoA hydratase / 3-hydroxybutyryl-CoA epimerase / enoyl-CoA isomerase: fadB.
Succinate <=> Fumarate. Quinone + Succinate <=> Hydroquinone + Fumarate (R02164, EC 1.3.5.1). Catalysed by succinate dehydrogenase flavoprotein subunit: sdhA (AYJ58_14830); succinate dehydrogenase iron-sulfur subunit: sdhB (AYJ58_14825); succinate dehydrogenase membrane anchor subunit: sdhD (AYJ58_14835); succinate dehydrogenase iron-sulfur subunit: frdB (AYJ58_04730).
Fumarate <=> (S)-Malate. (S)-Malate <=> Fumarate + H2O (R01082, EC 4.2.1.2). Catalysed by fumarate hydratase, class I: AYJ58_12205; fumarate hydratase, class II: fumC (AYJ58_05445).
Succinate <=> Succinyl-CoA. ATP + Succinate + CoA <=> ADP + Orthophosphate + Succinyl-CoA (R00405, EC 6.2.1.5). Catalysed by succinyl-CoA synthetase beta subunit: sucC (AYJ58_14810).
2-Oxoglutarate <=> L-Glutamate. L-Glutamate + NADP+ + H2O <=> 2-Oxoglutarate + Ammonia + NADPH + H+ (R00248, EC 1.4.1.13). Catalysed by glutamate synthase (NADPH) large chain: gltB (AYJ58_08850); glutamate synthase (NADPH) small chain: AYJ58_08845.
3-Phospho-D-glyceroyl phosphate <=> D-Glyceraldehyde 3-phosphate. D-Glyceraldehyde 3-phosphate + Orthophosphate + NAD+ <=> 3-Phospho-D-glyceroyl phosphate + NADH + H+ (R01061, EC 1.2.1.12). Catalysed by glyceraldehyde 3-phosphate dehydrogenase (phosphorylating): AYJ58_12810.
GTP <=> Formamidopyrimidine nucleoside triphosphate. GTP + H2O <=> Formamidopyrimidine nucleoside triphosphate (R00428, EC 3.5.4.16). Catalysed by GTP cyclohydrolase IA: folE (AYJ58_00825).
Formamidopyrimidine nucleoside triphosphate <=> 2,5-Diaminopyrimidine nucleoside triphosphate. Formamidopyrimidine nucleoside triphosphate + H2O <=> 2,5-Diaminopyrimidine nucleoside triphosphate + Formate (R05046, EC 3.5.4.16). Catalysed by GTP cyclohydrolase IA: folE.
2,5-Diaminopyrimidine nucleoside triphosphate <=> 2,5-Diamino-6-(5'-triphosphoryl-3',4'-trihydroxy-2'-oxopentyl)-amino-4-oxopyrimidine (R05048, EC 3.5.4.16). Catalysed by GTP cyclohydrolase IA: folE.
2,5-Diamino-6-(5'-triphosphoryl-3',4'-trihydroxy-2'-oxopentyl)-amino-4-oxopyrimidine <=> 7,8-Dihydroneopterin 3'-triphosphate. 7,8-Dihydroneopterin 3'-triphosphate + H2O <=> 2,5-Diamino-6-(5'-triphosphoryl-3',4'-trihydroxy-2'-oxopentyl)-amino-4-oxopyrimidine (R04639, EC 3.5.4.16). Catalysed by GTP cyclohydrolase IA: folE.
7,8-Dihydroneopterin 3'-triphosphate <=> 7,8-Dihydroneopterin. 7,8-Dihydroneopterin 3'-triphosphate + 3 H2O <=> 7,8-Dihydroneopterin + 3 Orthophosphate (R04620, EC 3.1.3.1). Catalysed by alkaline phosphatase: AYJ58_05910.
6-(Hydroxymethyl)-7,8-dihydropterin <=> Dihydropteroate. 6-(Hydroxymethyl)-7,8-dihydropterin + 4-Aminobenzoate <=> Dihydropteroate + H2O (R03066, EC 2.5.1.15). Catalysed by dihydropteroate synthase: folP (AYJ58_19040).
6-Hydroxymethyl-7,8-dihydropterin diphosphate <=> Dihydropteroate. 6-Hydroxymethyl-7,8-dihydropterin diphosphate + 4-Aminobenzoate <=> Diphosphate + Dihydropteroate (R03067, EC 2.5.1.15). Catalysed by dihydropteroate synthase: folP.
2,3-Diketo-5-methylthiopentyl-1-phosphate <=> 1,2-Dihydroxy-5-(methylthio)pent-1-en-3-one. 2,3-Diketo-5-methylthiopentyl-1-phosphate + H2O <=> 1,2-Dihydroxy-5-(methylthio)pent-1-en-3-one + Orthophosphate (R07395, EC 3.1.3.77). Catalysed by enolase-phosphatase E1: AYJ58_02305.
5'-Phosphoribosylglycinamide <=> 5'-Phosphoribosyl-N-formylglycinamide. 10-Formyltetrahydrofolate + 5'-Phosphoribosylglycinamide <=> Tetrahydrofolate + 5'-Phosphoribosyl-N-formylglycinamide (R04325, EC 2.1.2.2). Catalysed by phosphoribosylglycinamide formyltransferase 1: purN (AYJ58_11295).
1-(5-Phospho-D-ribosyl)-5-amino-4-imidazolecarboxylate <=> 1-(5'-Phosphoribosyl)-5-amino-4-(N-succinocarboxamide)-imidazole. ATP + 1-(5-Phospho-D-ribosyl)-5-amino-4-imidazolecarboxylate + L-Aspartate <=> ADP + Orthophosphate + 1-(5'-Phosphoribosyl)-5-amino-4-(N-succinocarboxamide)-imidazole (R04591, EC 6.3.2.6). Catalysed by phosphoribosylaminoimidazole-succinocarboxamide synthase: AYJ58_05515.
1-(5'-Phosphoribosyl)-5-amino-4-imidazolecarboxamide <=> 1-(5'-Phosphoribosyl)-5-formamido-4-imidazolecarboxamide. 10-Formyltetrahydrofolate + 1-(5'-Phosphoribosyl)-5-amino-4-imidazolecarboxamide <=> Tetrahydrofolate + 1-(5'-Phosphoribosyl)-5-formamido-4-imidazolecarboxamide (R04560, EC 2.1.2.3). Catalysed by phosphoribosylaminoimidazolecarboxamide formyltransferase / IMP cyclohydrolase: purH (AYJ58_00545).
1-(5'-Phosphoribosyl)-5-formamido-4-imidazolecarboxamide <=> IMP. IMP + H2O <=> 1-(5'-Phosphoribosyl)-5-formamido-4-imidazolecarboxamide (R01127, EC 3.5.4.10). Catalysed by phosphoribosylaminoimidazolecarboxamide formyltransferase / IMP cyclohydrolase: purH.
Pyruvate <=> (S)-2-Acetolactate. (S)-2-Acetolactate + CO2 <=> 2 Pyruvate (R00226, EC 2.2.1.6). Catalysed by acetolactate synthase I/II/III large subunit: AYJ58_14170; acetolactate synthase I/III small subunit: ilvH (AYJ58_14175).
(R)-2,3-Dihydroxy-3-methylbutanoate <=> 3-Methyl-2-oxobutanoic acid. (R)-2,3-Dihydroxy-3-methylbutanoate <=> 3-Methyl-2-oxobutanoic acid + H2O (R04441, EC 4.2.1.9). Catalysed by dihydroxy-acid dehydratase: AYJ58_04465.
2-Oxobutanoate <=> (S)-2-Aceto-2-hydroxybutanoate. Pyruvate + 2-Oxobutanoate <=> (S)-2-Aceto-2-hydroxybutanoate + CO2 (R08648, EC 2.2.1.6). Catalysed by acetolactate synthase I/II/III large subunit: AYJ58_14170; acetolactate synthase I/III small subunit: ilvH.
(R)-2,3-Dihydroxy-3-methylpentanoate <=> (S)-3-Methyl-2-oxopentanoic acid. (R)-2,3-Dihydroxy-3-methylpentanoate <=> (S)-3-Methyl-2-oxopentanoic acid + H2O (R05070, EC 4.2.1.9). Catalysed by dihydroxy-acid dehydratase: AYJ58_04465.
2-Phospho-D-glycerate <=> Phosphoenolpyruvate. 2-Phospho-D-glycerate <=> Phosphoenolpyruvate + H2O (R00658, EC 4.2.1.11). Catalysed by enolase 1/2/3: eno (AYJ58_18055).
Phosphoenolpyruvate <=> Pyruvate. ATP + Pyruvate <=> ADP + Phosphoenolpyruvate (R00200, EC 2.7.1.40). Catalysed by pyruvate kinase: AYJ58_12675.
5-Oxopentanoate <=> Glutarate. 5-Oxopentanoate + NAD+ + H2O <=> Glutarate + NADH + H+ (R02401, EC 1.2.1.20). Catalysed by succinate-semialdehyde dehydrogenase / glutarate-semialdehyde dehydrogenase: gabD (AYJ58_08450).
5-Phospho-alpha-D-ribose 1-diphosphate <=> 1-(5-Phospho-D-ribosyl)-ATP. 1-(5-Phospho-D-ribosyl)-ATP + Diphosphate <=> ATP + 5-Phospho-alpha-D-ribose 1-diphosphate (R01071, EC 2.4.2.17). Catalysed by ATP phosphoribosyltransferase: hisG (AYJ58_14365).
N-(5'-Phospho-D-1'-ribulosylformimino)-5-amino-1-(5''-phospho-D-ribosyl)-4-imidazolecarboxamide <=> D-erythro-1-(Imidazol-4-yl)glycerol 3-phosphate. N-(5'-Phospho-D-1'-ribulosylformimino)-5-amino-1-(5''-phospho-D-ribosyl)-4-imidazolecarboxamide + L-Glutamine <=> D-erythro-1-(Imidazol-4-yl)glycerol 3-phosphate + 1-(5'-Phosphoribosyl)-5-amino-4-imidazolecarboxamide + L-Glutamate (R04558, EC 4.3.2.10). Catalysed by imidazole glycerol-phosphate synthase subunit HisH: AYJ58_14385.
L-Histidinol <=> L-Histidinal. L-Histidinol + NAD+ <=> L-Histidinal + NADH + H+ (R03012, EC 1.1.1.23). Catalysed by histidinol dehydrogenase: hisD (AYJ58_14370).
L-Histidinal <=> L-Histidine. L-Histidinal + H2O + NAD+ <=> L-Histidine + NADH + H+ (R01163, EC 1.1.1.23). Catalysed by histidinol dehydrogenase: hisD.
Glycine <=> L-Serine. 5,10-Methylenetetrahydrofolate + Glycine + H2O <=> Tetrahydrofolate + L-Serine (R00945, EC 2.1.2.1). Catalysed by glycine hydroxymethyltransferase: glyA (AYJ58_18190).
UDP-3-O-(3-hydroxytetradecanoyl)-N-acetylglucosamine <=> UDP-3-O-(3-hydroxytetradecanoyl)-D-glucosamine. UDP-3-O-(3-hydroxytetradecanoyl)-N-acetylglucosamine + H2O <=> UDP-3-O-(3-hydroxytetradecanoyl)-D-glucosamine + Acetate (R04587, EC 3.5.1.108). Catalysed by UDP-3-O-[3-hydroxymyristoyl] N-acetylglucosamine deacetylase: lpxC (AYJ58_00650).
UDP-2,3-bis(3-hydroxytetradecanoyl)glucosamine + Lipid X <=> Lipid A disaccharide. UDP-2,3-bis(3-hydroxytetradecanoyl)glucosamine + Lipid X <=> UDP + Lipid A disaccharide (R04606, EC 2.4.1.182). Catalysed by lipid-A-disaccharide synthase: lpxB (AYJ58_10070).
L-Glutamyl-tRNA(Glu) <=> (S)-4-Amino-5-oxopentanoate. L-Glutamyl-tRNA(Glu) + NADPH + H+ <=> (S)-4-Amino-5-oxopentanoate + tRNA(Glu) + NADP+ (R04109, EC 1.2.1.70). Catalysed by glutamyl-tRNA reductase: hemA (AYJ58_20500).
5-Aminolevulinate <=> Porphobilinogen. 2 5-Aminolevulinate <=> Porphobilinogen + 2 H2O (R00036, EC 4.2.1.24). Catalysed by porphobilinogen synthase: AYJ58_11915.
Uroporphyrinogen III <=> Coproporphyrinogen III. Uroporphyrinogen III <=> Coproporphyrinogen III + 4 CO2 (R03197, EC 4.1.1.37). Catalysed by uroporphyrinogen decarboxylase: hemE (AYJ58_00575).
Protoporphyrin <=> Heme. Protoporphyrin + Fe2+ <=> Heme + 2 H+ (R00310, EC 4.98.1.1). Catalysed by protoporphyrin/coproporphyrin ferrochelatase: hemH (AYJ58_09510), hemH (AYJ58_15055).
Glycine <=> Ammonia. Glycine + Tetrahydrofolate + NAD+ <=> 5,10-Methylenetetrahydrofolate + Ammonia + CO2 + NADH + H+ (R01221, EC 1.4.1.27). Catalysed by glycine cleavage system T protein (aminomethyltransferase): gcvT (AYJ58_20815).
Malonyl-[acp] methyl ester <=> 3-Ketoglutaryl-[acp] methyl ester. Malonyl-[acp] methyl ester + Malonyl-[acyl-carrier protein] <=> 3-Ketoglutaryl-[acp] methyl ester + CO2 + Acyl-carrier protein (R10115, EC 2.3.1.179). Catalysed by 3-oxoacyl-[acyl-carrier-protein] synthase II: AYJ58_11240.
Glutaryl-[acp] methyl ester <=> 3-Ketopimeloyl-[acp] methyl ester. Glutaryl-[acp] methyl ester + Malonyl-[acyl-carrier protein] <=> 3-Ketopimeloyl-[acp] methyl ester + CO2 + Acyl-carrier protein (R10119, EC 2.3.1.179). Catalysed by 3-oxoacyl-[acyl-carrier-protein] synthase II: AYJ58_11240.
Pimeloyl-[acyl-carrier protein] methyl ester <=> Pimeloyl-[acyl-carrier protein]. Pimeloyl-[acyl-carrier protein] methyl ester + H2O <=> Pimeloyl-[acyl-carrier protein] + Methanol (R09725, EC 3.1.1.85). Catalysed by pimeloyl-[acyl-carrier protein] methyl ester esterase: AYJ58_03485.
5-Amino-6-(1-D-ribitylamino)uracil + L-3,4-Dihydroxybutan-2-one 4-phosphate <=> 6,7-Dimethyl-8-(D-ribityl)lumazine. 5-Amino-6-(1-D-ribitylamino)uracil + L-3,4-Dihydroxybutan-2-one 4-phosphate <=> 6,7-Dimethyl-8-(D-ribityl)lumazine + 2 H2O + Orthophosphate (R04457, EC 2.5.1.78). Catalysed by 6,7-dimethyl-8-ribityllumazine synthase: ribH (AYJ58_18165).
L-Tyrosine <=> Iminoglycine. L-Tyrosine + S-Adenosyl-L-methionine + Reduced acceptor <=> Iminoglycine + 4-Cresol + 5'-Deoxyadenosine + L-Methionine + Acceptor (R10246, EC 4.1.99.19). Catalysed by 2-iminoacetate synthase: thiH (AYJ58_13850).
4-Hydroxybenzoate + all-trans-Polyprenyl diphosphate <=> 4-Hydroxy-3-polyprenylbenzoate. all-trans-Polyprenyl diphosphate + 4-Hydroxybenzoate <=> 4-Hydroxy-3-polyprenylbenzoate + Diphosphate (R05000, EC 2.5.1.39). Catalysed by 4-hydroxybenzoate polyprenyltransferase: ubiA (AYJ58_00420).
5-Methoxy-2-methyl-3-(all-trans-polyprenyl)benzene-1,4-diol <=> 3-Demethylubiquinol. 5-Methoxy-2-methyl-3-(all-trans-polyprenyl)benzene-1,4-diol + Reduced acceptor + Oxygen <=> 3-Demethylubiquinol + Acceptor + H2O (R12067, EC 1.14.99.60). Catalysed by 3-demethoxyubiquinol 3-hydroxylase: ubiF (AYJ58_19145).
L-Aspartate 4-semialdehyde <=> L-Homoserine. L-Homoserine + NAD+ <=> L-Aspartate 4-semialdehyde + NADH + H+ (R01773, EC 1.1.1.3). Catalysed by bifunctional aspartokinase / homoserine dehydrogenase 1: thrA.
L-Aspartate 4-semialdehyde <=> L-Homoserine. L-Homoserine + NADP+ <=> L-Aspartate 4-semialdehyde + NADPH + H+ (R01775, EC 1.1.1.3). Catalysed by bifunctional aspartokinase / homoserine dehydrogenase 1: thrA.
Adenosine-GDP-cobinamide + alpha-Ribazole <=> Cobamide coenzyme. Cobamide coenzyme + GMP <=> Adenosine-GDP-cobinamide + alpha-Ribazole (R05223, EC 2.7.8.26). Catalysed by adenosylcobinamide-GDP ribazoletransferase: AYJ58_07490.
5-Carboxy-2-pentenoyl-CoA <=> (3S)-3-Hydroxyadipyl-CoA. 5-Carboxy-2-pentenoyl-CoA + H2O <=> (3S)-3-Hydroxyadipyl-CoA (R06942, EC 4.2.1.17). Catalysed by 3-hydroxyacyl-CoA dehydrogenase / enoyl-CoA hydratase / 3-hydroxybutyryl-CoA epimerase: fadJ; 3-hydroxyacyl-CoA dehydrogenase / enoyl-CoA hydratase / 3-hydroxybutyryl-CoA epimerase / enoyl-CoA isomerase: fadB.
(3S)-3-Hydroxyadipyl-CoA <=> 3-Oxoadipyl-CoA. (3S)-3-Hydroxyadipyl-CoA + NAD+ <=> 3-Oxoadipyl-CoA + NADH + H+ (R06941, EC 1.1.1.35). Catalysed by 3-hydroxyacyl-CoA dehydrogenase / enoyl-CoA hydratase / 3-hydroxybutyryl-CoA epimerase: fadJ; 3-hydroxyacyl-CoA dehydrogenase / enoyl-CoA hydratase / 3-hydroxybutyryl-CoA epimerase / enoyl-CoA isomerase: fadB.
Coproporphyrin III <=> Fe-coproporphyrin III. Fe-coproporphyrin III + 2 H+ <=> Coproporphyrin III + Fe2+ (R11329, EC 4.99.1.9). Catalysed by protoporphyrin/coproporphyrin ferrochelatase: hemH.
Deamino-NAD+ <=> NAD+. ATP + Deamino-NAD+ + Ammonia <=> AMP + Diphosphate + NAD+ (R00189, EC 6.3.1.5). Catalysed by NAD+ synthase: nadE (AYJ58_15045).
(2S,3R)-3-Hydroxybutane-1,2,3-tricarboxylate <=> Succinate. (2S,3R)-3-Hydroxybutane-1,2,3-tricarboxylate <=> Pyruvate + Succinate (R00409, EC 4.1.3.30). Catalysed by methylisocitrate lyase: prpB (AYJ58_04390).
2-Phospho-4-(cytidine 5'-diphospho)-2-C-methyl-D-erythritol <=> 2-C-Methyl-D-erythritol 2,4-cyclodiphosphate. 2-Phospho-4-(cytidine 5'-diphospho)-2-C-methyl-D-erythritol <=> 2-C-Methyl-D-erythritol 2,4-cyclodiphosphate + CMP (R05637, EC 4.6.1.12). Catalysed by 2-C-methyl-D-erythritol 2,4-cyclodiphosphate synthase: ispF (AYJ58_18040).
N-Acetyl-L-glutamate <=> N-Acetyl-L-glutamate 5-phosphate. ATP + N-Acetyl-L-glutamate <=> ADP + N-Acetyl-L-glutamate 5-phosphate (R02649, EC 2.7.2.8). Catalysed by acetylglutamate kinase: AYJ58_04035.
Anthraniloyl-CoA <=> 2-Methylquinolin-4-ol. Anthraniloyl-CoA + 2 Malonyl-CoA <=> 2-Methylquinolin-4-ol + 3 CO2 + 3 CoA (R12049, EC 2.3.1.-). Catalysed by acyl carrier protein: AYJ58_00965, AYJ58_00970.
7-Cyano-7-carbaguanine <=> 7-Aminomethyl-7-carbaguanine. 7-Aminomethyl-7-carbaguanine + 2 NADP+ <=> 7-Cyano-7-carbaguanine + 2 NADPH + 2 H+ (R07605, EC 1.7.1.13). Catalysed by 7-cyano-7-deazaguanine reductase: queF (AYJ58_09900).
Shikimate <=> Shikimate 3-phosphate. ATP + Shikimate <=> ADP + Shikimate 3-phosphate (R02412, EC 2.7.1.71). Catalysed by shikimate kinase: aroK (AYJ58_04085).
5-O-(1-Carboxyvinyl)-3-phosphoshikimate <=> Chorismate. 5-O-(1-Carboxyvinyl)-3-phosphoshikimate <=> Chorismate + Orthophosphate (R01714, EC 4.2.3.5). Catalysed by chorismate synthase: AYJ58_16050.
5,10-Methylenetetrahydrofolate <=> 5-Methyltetrahydrofolate. 5-Methyltetrahydrofolate + NAD+ <=> 5,10-Methylenetetrahydrofolate + NADH + H+ (R07168, EC 1.5.1.54). Catalysed by methylenetetrahydrofolate reductase (NADH): metF (AYJ58_05560).
D-Erythrose 4-phosphate <=> 4-Phospho-D-erythronate. D-Erythrose 4-phosphate + NAD+ + H2O <=> 4-Phospho-D-erythronate + NADH + H+ (R01825, EC 1.2.1.72). Catalysed by D-erythrose 4-phosphate dehydrogenase: gapA (AYJ58_20095).
